Aminosugar metabolism in Streptococcus gallolyticus subsp. gallolyticus ATCC 43143
Subsystem of AGORA 1.03 Streptococcus gallolyticus subsp. gallolyticus ATCC 43143, a genome-scale metabolic model of Streptococcus gallolyticus subsp. gallolyticus ATCC 43143. It holds 11 reactions and 12 genes.

- N-acetyl-D-glucosamine 6-phosphate(2-) <-> N-Acetyl-D-glucosamine 1-phosphate in the cytosol. Phosphoacetylglucosamine Mutase (EC 5.4.2.3), encoded by g.3836.peg.2122.
- N-Acetyl-D-glucosamine 1-phosphate + proton + UTP -> Diphosphate + UDP-N-acetyl-alpha-D-glucosamine(2-) in the cytosol. UDP-N-Acetylglucosamine Diphosphorylase (EC 2.7.7.23), encoded by 981539.3.peg.1715.
- UDP-N-acetyl-alpha-D-glucosamine(2-) <-> UDP-N-acetyl-D-mannosamine in the cytosol. UDP-N-acetylglucosamine 2-epimerase (EC 5.1.3.14), encoded by unknown gene.
- UDP-N-acetyl-D-mannosamine + Undecaprenyl diphospho N-acetyl-glucosamine <-> N-Acetyl-beta-D-mannosaminyl-1,4-N-acetyl-D- glucosaminyldiphosphoundecaprenol + proton + UDP in the cytosol. beta-1,4-N-acetylmannosaminyltransferase, encoded by unknown gene.
- UDP-N-acetyl-alpha-D-glucosamine(2-) <-> UDP-N-acetyl-D-galactosamine(2-) in the cytosol. UDP-N-Acetylglucosamine 4-Epimerase (EC 5.1.3.2, 5.1.3.7), encoded by g.3836.peg.1924 or g.3836.peg.1160.
- Phosphoenolpyruvate + UDP-N-acetyl-alpha-D-glucosamine(2-) <-> hydrogenphosphate + UDP-N-acetyl-3-O-(1-carboxyvinyl)-D-glucosamine in the cytosol. UDP-N-acetylglucosamine 1-carboxyvinyltransferase (EC 2.5.1.7), encoded by g.3836.peg.2019 or g.3836.peg.2127.
- N,N-diacetylchitobiose + Water <-> 2 N-acetyl-D-glucosamine in the cytosol. Hexosaminidase (EC 3.2.1.52), encoded by g.3836.peg.380 or g.3836.peg.926.
- N-acetyl-D-mannosamine + ATP -> N-acetyl-D-mannosamine 6-phosphate(2-) + ADP + proton in the cytosol. N-Acetyl-D-Mannosamine Kinase (EC 2.7.1.60), encoded by g.3836.peg.1508.
- N-acetylneuraminate + CTP -> CMP-N-acetyl-beta-neuraminate(2-) + Diphosphate in the cytosol. CMP Sialic Acid Synthase, encoded by g.3836.peg.28.
- D-Glucosamine 6-phosphate + Water -> D-Fructose 6-phosphate + Ammonium in the cytosol. Glucosamine-6-Phosphate Deaminase (EC 3.5.99.6), encoded by g.3836.peg.1346.
- D-Fructose 6-phosphate + L-glutamine -> D-Glucosamine 6-phosphate + L-glutamate(1-) in the cytosol. Glutamine-Fructose-6-Phosphate Transaminase (EC 2.6.1.16), encoded by 981539.3.peg.981.

Genes: g.3836.peg.2122, g.3836.peg.380, g.3836.peg.926, g.3836.peg.1508, g.3836.peg.28, g.3836.peg.1346, 981539.3.peg.981, g.3836.peg.1924, g.3836.peg.1160, g.3836.peg.2019, g.3836.peg.2127, 981539.3.peg.1715